akk_GCF_026072915.1 (Zhangjyfree/fast-mic-manuscript): chitin degradation III (Serratia)
Organism: an organism or community that the file does not name
8 reactions and 9 genes.

- H2O + Chitobiose => 2 N-Acetyl-D-glucosamine in the cytosol. chitobiose N-acetylglucosaminohydrolase (EC 3.2.1.52), encoded by NZ_AP025943_1_1204 or NZ_AP025943_1_1317 or NZ_AP025943_1_2166 or NZ_AP025943_1_2358 or NZ_AP025943_1_2359 or NZ_AP025943_1_2540 or NZ_AP025943_1_73 or NZ_AP025943_1_748 or NZ_AP025943_1_931. KEGG R00022, R06141; MetaNetX MNXR95628.
- H2O + GA2 => LacCer + N-Acetyl-D-chondrosamine in the cytosol. beta-D-Galactosyl-1,4-beta-D-glucosylceramide N-acetylhexosaminohydrolase (EC 3.2.1.52), encoded by NZ_AP025943_1_1204 or NZ_AP025943_1_1317 or NZ_AP025943_1_2166 or NZ_AP025943_1_2358 or NZ_AP025943_1_2359 or NZ_AP025943_1_2540 or NZ_AP025943_1_73 or NZ_AP025943_1_748 or NZ_AP025943_1_931. KEGG R03492, R06001; MetaNetX MNXR108207.
- H2O + Globoside => N-Acetyl-D-chondrosamine + Trihexosylceramide in the cytosol. Trihexosylceramide N-acetylhexosaminohydrolase (EC 3.2.1.52), encoded by NZ_AP025943_1_1204 or NZ_AP025943_1_1317 or NZ_AP025943_1_2166 or NZ_AP025943_1_2358 or NZ_AP025943_1_2359 or NZ_AP025943_1_2540 or NZ_AP025943_1_73 or NZ_AP025943_1_748 or NZ_AP025943_1_931. KEGG R04184, R05963; MetaNetX MNXR108717.
- H2O + GM2 => N-Acetyl-D-chondrosamine + GM3 in the cytosol. N-Acetyl-D-galactosaminyl-(N-acetylneuraminyl)-D-galactosyl-D- glucosylceramide N-acetylhexosaminohydrolase (EC 3.2.1.52), encoded by NZ_AP025943_1_1204 or NZ_AP025943_1_1317 or NZ_AP025943_1_2166 or NZ_AP025943_1_2358 or NZ_AP025943_1_2359 or NZ_AP025943_1_2540 or NZ_AP025943_1_73 or NZ_AP025943_1_748 or NZ_AP025943_1_931. KEGG R04586, R06004; MetaNetX MNXR108983.
- H2O + Chitobiose => 2 N-Acetyl-beta-D-glucosamine in the cytosol. chitobiose N-acetylglucosaminohydrolase (EC 3.2.1.52), encoded by NZ_AP025943_1_1204 or NZ_AP025943_1_1317 or NZ_AP025943_1_2166 or NZ_AP025943_1_2358 or NZ_AP025943_1_2359 or NZ_AP025943_1_2540 or NZ_AP025943_1_73 or NZ_AP025943_1_748 or NZ_AP025943_1_931.
- H2O + GA2 => LacCer + N-Acetyl-beta-D-galactosamine in the cytosol. beta-D-Galactosyl-1,4-beta-D-glucosylceramide N-acetylhexosaminohydrolase (EC 3.2.1.52), encoded by NZ_AP025943_1_1204 or NZ_AP025943_1_1317 or NZ_AP025943_1_2166 or NZ_AP025943_1_2358 or NZ_AP025943_1_2359 or NZ_AP025943_1_2540 or NZ_AP025943_1_73 or NZ_AP025943_1_748 or NZ_AP025943_1_931.
- H2O + Globoside => Trihexosylceramide + N-Acetyl-beta-D-galactosamine in the cytosol. Trihexosylceramide N-acetylhexosaminohydrolase (EC 3.2.1.52), encoded by NZ_AP025943_1_1204 or NZ_AP025943_1_1317 or NZ_AP025943_1_2166 or NZ_AP025943_1_2358 or NZ_AP025943_1_2359 or NZ_AP025943_1_2540 or NZ_AP025943_1_73 or NZ_AP025943_1_748 or NZ_AP025943_1_931.
- H2O + GM2 => GM3 + N-Acetyl-beta-D-galactosamine in the cytosol. N-Acetyl-D-galactosaminyl-(N-acetylneuraminyl)-D-galactosyl-D- glucosylceramide N-acetylhexosaminohydrolase (EC 3.2.1.52), encoded by NZ_AP025943_1_1204 or NZ_AP025943_1_1317 or NZ_AP025943_1_2166 or NZ_AP025943_1_2358 or NZ_AP025943_1_2359 or NZ_AP025943_1_2540 or NZ_AP025943_1_73 or NZ_AP025943_1_748 or NZ_AP025943_1_931.